Generic genome-scale metabolic model of Homo sapiens (QuantitativeBiology/ai-hackathon-humangem): Phenylalanine metabolism
Organism: Homo sapiens
6 reactions and 3 genes.

1. Phenylalanine Transaminase, Mitochondrial, EC 2.6.1.58
   AKG + phenylalanine ⇌ glutamate + phenylpyruvate  (mitochondria)
   Genes: GOT2 or TAT
   Rhea 25152; KEGG R00694; MetaNetX MNXR126234

2. Formation of Phenyl-Lactate, EC 1.1.1.28
   NAD+ + Phenyllactate ⇌ H+ + NADH + phenylpyruvate  (cytosol)
   Rhea 52688; MetaNetX MNXR151468

3. Hydroxylation of 3- (3-Hydroxyphenyl)Propionate, EC 3.1.1.4
   H+ + NADPH + O2 + 3-(3-Hydroxy-Phenyl)Propionate → H2O + NADP+ + 3-(3-Hydroxy-Phenyl)Propionate Hydroxy Derivative  (cytosol)
   Evidence: PMID 11375750

4. Glucuronidation of 3- (3-Hydroxyphenyl)Propionate Hydroxy Derivative
   UDP-glucuronate + 3-(3-Hydroxy-Phenyl)Propionate Hydroxy Derivative → H+ + UDP + 3-(3-Hydroxy-Phenyl)Propionate Hydroxy Derivative Glucuronide  (cytosol)
   Evidence: PMID 11375750

5. phenylacetate-CoA ligase, mitochondrial
   ATP + CoA + phenylacetate → AMP + phenylacetyl-CoA + PPi  (mitochondria)
   Rhea 20956; KEGG R02539; MetaNetX MNXR189770

6. Glycine-N-Acetyltransferase, EC 2.3.1.13
   glycine + phenylacetyl-CoA → CoA + H+ + phenylacetylglycine  (mitochondria)
   Genes: GLYAT
   Evidence: PMID 18854818, 21591676
   Rhea 27853, 27850; KEGG R05841; MetaNetX MNXR188659 Closed in the default model.

Genes: GOT2, TAT, GLYAT